One subsystem of th2_transposed_filled_constrained (YahyaFarooqi/AntiGEM), a genome-scale metabolic model of Bacillus subtilis subsp. subtilis str. 168: 12 reactions and 13 genes.
The model file names no subsystems; reactions are grouped by the subsystem or pathway that their identifiers have in BiGG, VMH, KEGG or MetaCyc, so a group may be only a fragment of its pathway.

1. 3-deoxy-D-arabino-heptulosonate 7-phosphate synthetase, EC 2.5.1.54
   D-Erythrose 4-phosphate + H2O + Phosphoenolpyruvate => 2-Dehydro-3-deoxy-D-arabino-heptonate 7-phosphate + Phosphate  (cytosol)
   Genes: aroX
   Rhea 14718, 14719; KEGG R01826; MetaNetX MNXR97218

2. 3-dehydroquinate synthase, EC 4.2.3.4
   2-Dehydro-3-deoxy-D-arabino-heptonate 7-phosphate => 3-Dehydroquinate + Phosphate  (cytosol)
   Genes: aroB
   Rhea 21968, 21970; KEGG R03083; MetaNetX MNXR97447

3. 3-dehydroquinate dehydratase, irreversible, EC 4.2.1.10
   3-Dehydroquinate <=> 3-Dehydroshikimate + H2O  (cytosol)
   Genes: aroC
   Rhea 21099, 21097; KEGG R03084; MetaNetX MNXR97449

4. Shikimate dehydrogenase, EC 1.1.1.25, 1.1.1.282
   3-Dehydroshikimate + H+ + Nicotinamide adenine dinucleotide phosphate - reduced <=> Nicotinamide adenine dinucleotide phosphate + Shikimate  (cytosol)
   Genes: aroE
   Rhea 17739, 17738; KEGG R02413; MetaNetX MNXR104378

5. Shikimate kinase, EC 2.7.1.71
   ATP + Shikimate => ADP + H+ + Shikimate 5-phosphate  (cytosol)
   Genes: aroK
   Rhea 13121, 13122; KEGG R02412; MetaNetX MNXR104379

6. 3-phosphoshikimate 1-carboxyvinyltransferase, EC 2.5.1.19
   Phosphoenolpyruvate + Shikimate 5-phosphate <=> 5-O-(1-Carboxyvinyl)-3-phosphoshikimate + Phosphate  (cytosol)
   Genes: aroA
   Rhea 21259, 21257; KEGG R03460; MetaNetX MNXR103226

7. Chorismate synthase, EC 4.2.3.5
   5-O-(1-Carboxyvinyl)-3-phosphoshikimate => Chorismate + Phosphate  (cytosol)
   Genes: aroF
   Rhea 21020, 21023; KEGG R01714; MetaNetX MNXR96709

8. Chorismate mutase, EC 5.4.99.5
   Chorismate => Prephenate  (cytosol)
   Genes: aroH or thrR or aroX
   Rhea 13897, 13899; KEGG R01715; MetaNetX MNXR96708

9. Prephenate dehydrogenase, EC 1.3.1.12
   Nicotinamide adenine dinucleotide + Prephenate => 3-(4-Hydroxyphenyl)pyruvate + CO2 + Nicotinamide adenine dinucleotide - reduced  (cytosol)
   Genes: tyrA
   Rhea 13872, 13870; KEGG R01728; MetaNetX MNXR103121

10. Tyrosine transaminase, EC 2.6.1.57, 2.6.1.5, 2.6.1.9, 2.6.1.1
   2-Oxoglutarate + L-Tyrosine <=> 3-(4-Hydroxyphenyl)pyruvate + L-Glutamate  (cytosol)
   Genes: hisC or hisH
   Rhea 15094, 15096; KEGG R00734; MetaNetX MNXR105000

11. Phenylalanine transaminase, EC 2.6.1.57, 2.6.1.5, 2.6.1.9, 2.6.1.1
   2-Oxoglutarate + L-Phenylalanine <=> L-Glutamate + Phenylpyruvate  (cytosol)
   Genes: hisC or hisH
   Rhea 25153, 25155; KEGG R00694; MetaNetX MNXR126234

12. Prephenate dehydratase, EC 4.2.1.91, 4.2.1.51
   H+ + Prephenate => CO2 + H2O + Phenylpyruvate  (cytosol)
   Genes: pheA
   Rhea 21648, 21649; KEGG R01373; MetaNetX MNXR126086

Genes: aroX, aroH, thrR, aroF, aroC, aroB, hisC, hisH, tyrA, pheA, aroE, aroK, aroA

Subsystem: Tyrosine, Tryptophan, and Phenylalanine Metabolism